Pathway: Metabolic pathways - Yersinia pestis PBM19 (part 2 of 9)
KEGG pathway ypw01100
Organism: Yersinia pestis PBM19 (Prokaryotes > Bacteria > Enterobacteria > Yersinia)
Derived from the reference map by orthology, which does not show that the pathway is active here.

Valine/isoleucine biosynthesis, pyruvate => valine / 2-oxobutanoate => isoleucine (module M00019, complete in this genome):
Step 6: New starting compound: 2-Oxobutanoate <=> (S)-2-Aceto-2-hydroxybutanoate. Pyruvate + 2-Oxobutanoate <=> (S)-2-Aceto-2-hydroxybutanoate + CO2 (R08648, EC 2.2.1.6). Catalysed by acetolactate synthase I/II/III large subunit: ilvB; acetolactate synthase I/III small subunit: ilvN; acetolactate synthase II small subunit: ilvM.
Step 7: (S)-2-Aceto-2-hydroxybutanoate <=> (R)-3-Hydroxy-3-methyl-2-oxopentanoate (R05069, EC 1.1.1.86). Catalysed by ketol-acid reductoisomerase: ilvC.
Step 8: (R)-3-Hydroxy-3-methyl-2-oxopentanoate => (R)-2,3-Dihydroxy-3-methylpentanoate. (R)-2,3-Dihydroxy-3-methylpentanoate + NADP+ <=> (R)-3-Hydroxy-3-methyl-2-oxopentanoate + NADPH + H+ (R05068, EC 1.1.1.86). Catalysed by ketol-acid reductoisomerase: ilvC.
Step 9: (R)-2,3-Dihydroxy-3-methylpentanoate <=> (S)-3-Methyl-2-oxopentanoic acid. (R)-2,3-Dihydroxy-3-methylpentanoate <=> (S)-3-Methyl-2-oxopentanoic acid + H2O (R05070, EC 4.2.1.9). Catalysed by dihydroxy-acid dehydratase: ilvD.
Step 10: (S)-3-Methyl-2-oxopentanoic acid <=> L-Isoleucine. L-Isoleucine + 2-Oxoglutarate <=> (S)-3-Methyl-2-oxopentanoic acid + L-Glutamate (R02199, EC 2.6.1.42). Catalysed by branched-chain amino acid aminotransferase: ilvE.

Heme biosynthesis, plants and bacteria, glutamate => heme (module M00121, complete in this genome):
Step 1: L-Glutamate <=> L-Glutamyl-tRNA(Glu). tRNA(Glu) + L-Glutamate + ATP <=> L-Glutamyl-tRNA(Glu) + Diphosphate + AMP (R05578, EC 6.1.1.17). Catalysed by glutamyl-tRNA synthetase: gltX (CH59_3088).
Step 2: L-Glutamyl-tRNA(Glu) <=> (S)-4-Amino-5-oxopentanoate. L-Glutamyl-tRNA(Glu) + NADPH + H+ <=> (S)-4-Amino-5-oxopentanoate + tRNA(Glu) + NADP+ (R04109, EC 1.2.1.70). Catalysed by glutamyl-tRNA reductase: hemA (CH59_4109).
Step 3: (S)-4-Amino-5-oxopentanoate <=> 5-Aminolevulinate. 5-Aminolevulinate <=> (S)-4-Amino-5-oxopentanoate (R02272, EC 5.4.3.8). Catalysed by glutamate-1-semialdehyde 2,1-aminomutase: hemL (CH59_2659).
Step 4: 5-Aminolevulinate <=> Porphobilinogen. 2 5-Aminolevulinate <=> Porphobilinogen + 2 H2O (R00036, EC 4.2.1.24). Catalysed by porphobilinogen synthase: CH59_1705.
Step 5: Porphobilinogen <=> Hydroxymethylbilane. 4 Porphobilinogen + H2O <=> Hydroxymethylbilane + 4 Ammonia (R00084, EC 2.5.1.61). Catalysed by hydroxymethylbilane synthase: hemC (CH59_1784).
Step 6: Hydroxymethylbilane <=> Uroporphyrinogen III. Hydroxymethylbilane <=> Uroporphyrinogen III + H2O (R03165, EC 4.2.1.75). Catalysed by uroporphyrinogen-III synthase: CH59_1785.
Step 7: Uroporphyrinogen III <=> Coproporphyrinogen III. Uroporphyrinogen III <=> Coproporphyrinogen III + 4 CO2 (R03197, EC 4.1.1.37). Catalysed by uroporphyrinogen decarboxylase: hemE (CH59_1658).
Step 8: Coproporphyrinogen III <=> Protoporphyrinogen IX. Coproporphyrinogen III + Oxygen <=> Protoporphyrinogen IX + 2 CO2 + 2 H2O (R03220, EC 1.3.3.3). Catalysed by coproporphyrinogen III oxidase: CH59_3038. Alternatively: Coproporphyrinogen III + 2 S-Adenosyl-L-methionine <=> Protoporphyrinogen IX + 2 CO2 + 2 L-Methionine + 2 5'-Deoxyadenosine (R06895, EC 1.3.98.3). Catalysed by oxygen-independent coproporphyrinogen III oxidase: hemN (CH59_2116).
Step 9: Protoporphyrinogen IX <=> Protoporphyrin. Protoporphyrinogen IX + 3 Quinone <=> Protoporphyrin + 3 Hydroquinone (R09489, EC 1.3.5.3). Catalysed by menaquinone-dependent protoporphyrinogen oxidase: CH59_1694.
Step 10: Protoporphyrin <=> Heme. Protoporphyrin + Fe2+ <=> Heme + 2 H+ (R00310, EC 4.98.1.1). Catalysed by protoporphyrin/coproporphyrin ferrochelatase: hemH (CH59_2948).

Histidine biosynthesis, PRPP => histidine (module M00026, complete in this genome):
Step 1: 5-Phospho-alpha-D-ribose 1-diphosphate <=> 1-(5-Phospho-D-ribosyl)-ATP. 1-(5-Phospho-D-ribosyl)-ATP + Diphosphate <=> ATP + 5-Phospho-alpha-D-ribose 1-diphosphate (R01071, EC 2.4.2.17). Catalysed by ATP phosphoribosyltransferase: hisG (CH59_289).
Step 2: 1-(5-Phospho-D-ribosyl)-ATP <=> Phosphoribosyl-AMP. 1-(5-Phospho-D-ribosyl)-ATP + H2O <=> Phosphoribosyl-AMP + Diphosphate (R04035, EC 3.6.1.31). Catalysed by phosphoribosyl-AMP cyclohydrolase / phosphoribosyl-ATP pyrophosphohydrolase: hisE (CH59_296).
Step 3: Phosphoribosyl-AMP <=> 5-(5-Phospho-D-ribosylaminoformimino)-1-(5-phosphoribosyl)-imidazole-4-carboxamide. Phosphoribosyl-AMP + H2O <=> 5-(5-Phospho-D-ribosylaminoformimino)-1-(5-phosphoribosyl)-imidazole-4-carboxamide (R04037, EC 3.5.4.19). Catalysed by phosphoribosyl-AMP cyclohydrolase / phosphoribosyl-ATP pyrophosphohydrolase: hisE.
Step 4: 5-(5-Phospho-D-ribosylaminoformimino)-1-(5-phosphoribosyl)-imidazole-4-carboxamide <=> N-(5'-Phospho-D-1'-ribulosylformimino)-5-amino-1-(5''-phospho-D-ribosyl)-4-imidazolecarboxamide (R04640, EC 5.3.1.16). Catalysed by phosphoribosylformimino-5-aminoimidazole carboxamide ribotide isomerase: hisA (CH59_294).
Step 5: N-(5'-Phospho-D-1'-ribulosylformimino)-5-amino-1-(5''-phospho-D-ribosyl)-4-imidazolecarboxamide <=> D-erythro-1-(Imidazol-4-yl)glycerol 3-phosphate. N-(5'-Phospho-D-1'-ribulosylformimino)-5-amino-1-(5''-phospho-D-ribosyl)-4-imidazolecarboxamide + L-Glutamine <=> D-erythro-1-(Imidazol-4-yl)glycerol 3-phosphate + 1-(5'-Phosphoribosyl)-5-amino-4-imidazolecarboxamide + L-Glutamate (R04558, EC 4.3.2.10). Catalysed by imidazole glycerol-phosphate synthase subunit HisF: hisF (CH59_295); imidazole glycerol-phosphate synthase subunit HisH: hisH (CH59_293).
Step 6: D-erythro-1-(Imidazol-4-yl)glycerol 3-phosphate <=> 3-(Imidazol-4-yl)-2-oxopropyl phosphate. D-erythro-1-(Imidazol-4-yl)glycerol 3-phosphate <=> 3-(Imidazol-4-yl)-2-oxopropyl phosphate + H2O (R03457, EC 4.2.1.19). Catalysed by imidazoleglycerol-phosphate dehydratase / histidinol-phosphatase: hisB (CH59_292).
Step 7: 3-(Imidazol-4-yl)-2-oxopropyl phosphate <=> L-Histidinol phosphate. L-Histidinol phosphate + 2-Oxoglutarate <=> 3-(Imidazol-4-yl)-2-oxopropyl phosphate + L-Glutamate (R03243, EC 2.6.1.9). Catalysed by histidinol-phosphate aminotransferase: hisC (CH59_291).
Step 8: L-Histidinol phosphate <=> L-Histidinol. L-Histidinol phosphate + H2O <=> L-Histidinol + Orthophosphate (R03013, EC 3.1.3.15). Catalysed by imidazoleglycerol-phosphate dehydratase / histidinol-phosphatase: hisB.
Step 9: L-Histidinol <=> L-Histidinal. L-Histidinol + NAD+ <=> L-Histidinal + NADH + H+ (R03012, EC 1.1.1.23). Catalysed by histidinol dehydrogenase: hisD (CH59_290).
Step 10: L-Histidinal <=> L-Histidine. L-Histidinal + H2O + NAD+ <=> L-Histidine + NADH + H+ (R01163, EC 1.1.1.23). Catalysed by histidinol dehydrogenase: hisD.

Glycolysis (Embden-Meyerhof pathway), glucose => pyruvate (module M00001, complete in this genome):
Step 1: alpha-D-Glucose <=> alpha-D-Glucose 6-phosphate. ATP + alpha-D-Glucose <=> ADP + alpha-D-Glucose 6-phosphate (R01786, EC 2.7.1.2). Catalysed by glucokinase: glk (CH59_3099).
Step 2: alpha-D-Glucose 6-phosphate <=> D-Fructose 6-phosphate. Reaction R13199 (pgi), as in step 9 of module M00004.
Step 3: D-Fructose 6-phosphate <=> D-Fructose 1,6-bisphosphate. ATP + D-Fructose 6-phosphate <=> ADP + D-Fructose 1,6-bisphosphate (R00756, EC 2.7.1.11). Catalysed by 6-phosphofructokinase 1: pfkA (CH59_2171).
Step 4: D-Fructose 1,6-bisphosphate <=> Glycerone phosphate + D-Glyceraldehyde 3-phosphate (R01068, EC 4.1.2.13). Catalysed by fructose-bisphosphate aldolase, class II: CH59_1908, fbaA (CH59_944).
Step 5: Glycerone phosphate <=> D-Glyceraldehyde 3-phosphate. D-Glyceraldehyde 3-phosphate <=> Glycerone phosphate (R01015, EC 5.3.1.1). Catalysed by triosephosphate isomerase (TIM): tpiA (CH59_2179).
Step 6: D-Glyceraldehyde 3-phosphate <=> 3-Phospho-D-glyceroyl phosphate. D-Glyceraldehyde 3-phosphate + Orthophosphate + NAD+ <=> 3-Phospho-D-glyceroyl phosphate + NADH + H+ (R01061, EC 1.2.1.12). Catalysed by glyceraldehyde 3-phosphate dehydrogenase (phosphorylating): gap (CH59_3966).
Step 7: 3-Phospho-D-glyceroyl phosphate <=> 3-Phospho-D-glycerate. ATP + 3-Phospho-D-glycerate <=> ADP + 3-Phospho-D-glyceroyl phosphate (R01512, EC 2.7.2.3). Catalysed by phosphoglycerate kinase: CH59_943.
Step 8: 3-Phospho-D-glycerate <=> 2-Phospho-D-glycerate. 2-Phospho-D-glycerate <=> 3-Phospho-D-glycerate (R01518, EC 5.4.2.11, 5.4.2.12). Catalysed by 2,3-bisphosphoglycerate-dependent phosphoglycerate mutase: gpmA (CH59_713); 2,3-bisphosphoglycerate-independent phosphoglycerate mutase: gpmI (CH59_2158); 2,3-bisphosphoglycerate-dependent phosphoglycerate mutase: CH59_1406.
Step 9: 2-Phospho-D-glycerate <=> Phosphoenolpyruvate. 2-Phospho-D-glycerate <=> Phosphoenolpyruvate + H2O (R00658, EC 4.2.1.11). Catalysed by enolase 1/2/3: eno (CH59_2671).
Step 10: Phosphoenolpyruvate <=> Pyruvate. ATP + Pyruvate <=> ADP + Phosphoenolpyruvate (R00200, EC 2.7.1.40). Catalysed by pyruvate kinase: pyk (CH59_4059), pyk (CH59_4225).

Lysine biosynthesis, succinyl-DAP pathway, aspartate => lysine (module M00016, complete in this genome):
Step 1: L-Aspartate <=> 4-Phospho-L-aspartate. ATP + L-Aspartate <=> ADP + 4-Phospho-L-aspartate (R00480, EC 2.7.2.4). Catalysed by aspartate kinase: CH59_1631; bifunctional aspartokinase / homoserine dehydrogenase 1: CH59_1401; bifunctional aspartokinase / homoserine dehydrogenase 2: CH59_2208.
Step 2: 4-Phospho-L-aspartate <=> L-Aspartate 4-semialdehyde. L-Aspartate 4-semialdehyde + Orthophosphate + NADP+ <=> 4-Phospho-L-aspartate + NADPH + H+ (R02291, EC 1.2.1.11). Catalysed by aspartate-semialdehyde dehydrogenase: asd (CH59_1896).
Step 3: L-Aspartate 4-semialdehyde <=> (2S,4S)-4-Hydroxy-2,3,4,5-tetrahydrodipicolinate. L-Aspartate 4-semialdehyde + Pyruvate <=> (2S,4S)-4-Hydroxy-2,3,4,5-tetrahydrodipicolinate + H2O (R10147, EC 4.3.3.7). Catalysed by 4-hydroxy-tetrahydrodipicolinate synthase: dapA (CH59_3005).
Step 4: (2S,4S)-4-Hydroxy-2,3,4,5-tetrahydrodipicolinate <=> 2,3,4,5-Tetrahydrodipicolinate. 2,3,4,5-Tetrahydrodipicolinate + NAD+ + H2O <=> (2S,4S)-4-Hydroxy-2,3,4,5-tetrahydrodipicolinate + NADH + H+ (R04198, EC 1.17.1.8). Catalysed by 4-hydroxy-tetrahydrodipicolinate reductase: dapB (CH59_1380). Alternatively: 2,3,4,5-Tetrahydrodipicolinate + NADP+ + H2O <=> (2S,4S)-4-Hydroxy-2,3,4,5-tetrahydrodipicolinate + NADPH + H+ (R04199, EC 1.17.1.8). Catalysed by 4-hydroxy-tetrahydrodipicolinate reductase: dapB.
Step 5: 2,3,4,5-Tetrahydrodipicolinate <=> N-Succinyl-2-L-amino-6-oxoheptanedioate. Succinyl-CoA + 2,3,4,5-Tetrahydrodipicolinate + H2O <=> CoA + N-Succinyl-2-L-amino-6-oxoheptanedioate (R04365, EC 2.3.1.117). Catalysed by 2,3,4,5-tetrahydropyridine-2,6-dicarboxylate N-succinyltransferase: dapD (CH59_818).
Step 6: N-Succinyl-2-L-amino-6-oxoheptanedioate <=> N-Succinyl-LL-2,6-diaminoheptanedioate. N-Succinyl-LL-2,6-diaminoheptanedioate + 2-Oxoglutarate <=> N-Succinyl-2-L-amino-6-oxoheptanedioate + L-Glutamate (R04475, EC 2.6.1.17). Catalysed by acetylornithine/N-succinyldiaminopimelate aminotransferase: astC (CH59_2265).
Step 7: N-Succinyl-LL-2,6-diaminoheptanedioate <=> LL-2,6-Diaminoheptanedioate. N-Succinyl-LL-2,6-diaminoheptanedioate + H2O <=> Succinate + LL-2,6-Diaminoheptanedioate (R02734, EC 3.5.1.18). Catalysed by succinyl-diaminopimelate desuccinylase: dapE (CH59_3014).
Step 8: LL-2,6-Diaminoheptanedioate <=> meso-2,6-Diaminoheptanedioate (R02735, EC 5.1.1.7). Catalysed by diaminopimelate epimerase: dapF (CH59_1780).
Step 9: meso-2,6-Diaminoheptanedioate <=> L-Lysine. meso-2,6-Diaminoheptanedioate <=> L-Lysine + CO2 (R00451, EC 4.1.1.20). Catalysed by diaminopimelate decarboxylase: lysA (CH59_1068).

Methionine biosynthesis, aspartate => homoserine => methionine (module M00017, complete in this genome):
Step 1: L-Aspartate <=> 4-Phospho-L-aspartate. Reaction R00480 (CH59_1631, CH59_1401, CH59_2208), as in step 1 of module M00016.
Step 2: 4-Phospho-L-aspartate <=> L-Aspartate 4-semialdehyde. Reaction R02291 (asd), as in step 2 of module M00016.
Step 3: L-Aspartate 4-semialdehyde <=> L-Homoserine. L-Homoserine + NAD+ <=> L-Aspartate 4-semialdehyde + NADH + H+ (R01773, EC 1.1.1.3). Catalysed by bifunctional aspartokinase / homoserine dehydrogenase 1: CH59_1401; bifunctional aspartokinase / homoserine dehydrogenase 2: CH59_2208. Alternatively: L-Homoserine + NADP+ <=> L-Aspartate 4-semialdehyde + NADPH + H+ (R01775, EC 1.1.1.3). Catalysed by bifunctional aspartokinase / homoserine dehydrogenase 1: CH59_1401; bifunctional aspartokinase / homoserine dehydrogenase 2: CH59_2208.
Step 4: L-Homoserine <=> O-Succinyl-L-homoserine. Succinyl-CoA + L-Homoserine <=> CoA + O-Succinyl-L-homoserine (R01777, EC 2.3.1.46). Catalysed by homoserine O-succinyltransferase/O-acetyltransferase: metA (CH59_1640).
Step 5: O-Succinyl-L-homoserine <=> L-Cystathionine. O-Succinyl-L-homoserine + L-Cysteine <=> L-Cystathionine + Succinate (R03260, EC 2.5.1.48). Catalysed by cystathionine gamma-synthase: metB (CH59_2206).
Step 6: From the product of step 3: L-Homoserine <=> O-Phospho-L-homoserine. ATP + L-Homoserine <=> ADP + O-Phospho-L-homoserine (R01771, EC 2.7.1.39). Catalysed by homoserine kinase: thrB (CH59_1400).
Step 7: O-Phospho-L-homoserine <=> L-Cystathionine. Reaction R13363. No gene is listed for this step.
Step 8: L-Cystathionine <=> L-Homocysteine. L-Cystathionine + H2O <=> L-Homocysteine + Ammonia + Pyruvate (R01286, EC 4.4.1.13). Catalysed by cysteine-S-conjugate beta-lyase: metC (CH59_1184), metC (CH59_1583); cysteine-S-conjugate beta-lyase: CH59_3062.
Step 9: L-Homocysteine <=> L-Methionine. 5-Methyltetrahydrofolate + L-Homocysteine <=> Tetrahydrofolate + L-Methionine (R00946, EC 2.1.1.13). Catalysed by 5-methyltetrahydrofolate--homocysteine methyltransferase: metH (CH59_1634). Alternatively: 5-Methyltetrahydropteroyltri-L-glutamate + L-Homocysteine <=> Tetrahydropteroyltri-L-glutamate + L-Methionine (R04405, EC 2.1.1.14). Catalysed by 5-methyltetrahydropteroyltriglutamate--homocysteine methyltransferase: metE (CH59_1723).

Riboflavin biosynthesis, plants and bacteria, GTP => riboflavin/FMN/FAD (module M00125, complete in this genome):
Step 1: GTP <=> 2,5-Diamino-6-(5-phospho-D-ribosylamino)pyrimidin-4(3H)-one. GTP + 4 H2O <=> Formate + 2,5-Diamino-6-(5-phospho-D-ribosylamino)pyrimidin-4(3H)-one + 2 Orthophosphate (R00425, EC 3.5.4.25). Catalysed by GTP cyclohydrolase II: ribA (CH59_3898).
Step 2: 2,5-Diamino-6-(5-phospho-D-ribosylamino)pyrimidin-4(3H)-one <=> 5-Amino-6-(5'-phosphoribosylamino)uracil. 2,5-Diamino-6-(5-phospho-D-ribosylamino)pyrimidin-4(3H)-one + H2O <=> 5-Amino-6-(5'-phosphoribosylamino)uracil + Ammonia (R03459, EC 3.5.4.26). Catalysed by diaminohydroxyphosphoribosylaminopyrimidine deaminase / 5-amino-6-(5-phosphoribosylamino)uracil reductase: ribD (CH59_2877).
Step 3: 5-Amino-6-(5'-phosphoribosylamino)uracil <=> 5-Amino-6-(5'-phospho-D-ribitylamino)uracil. 5-Amino-6-(5'-phospho-D-ribitylamino)uracil + NADP+ <=> 5-Amino-6-(5'-phosphoribosylamino)uracil + NADPH + H+ (R03458, EC 1.1.1.193). Catalysed by diaminohydroxyphosphoribosylaminopyrimidine deaminase / 5-amino-6-(5-phosphoribosylamino)uracil reductase: ribD.
Step 4: 5-Amino-6-(5'-phospho-D-ribitylamino)uracil <=> 5-Amino-6-(1-D-ribitylamino)uracil. 5-Amino-6-(5'-phospho-D-ribitylamino)uracil + H2O <=> 5-Amino-6-(1-D-ribitylamino)uracil + Orthophosphate (R07280, EC 3.1.3.104). Catalysed by FMN hydrolase / 5-amino-6-(5-phospho-D-ribitylamino)uracil phosphatase: CH59_1777.
Step 5: New starting compound: D-Ribulose 5-phosphate <=> L-3,4-Dihydroxybutan-2-one 4-phosphate. D-Ribulose 5-phosphate <=> L-3,4-Dihydroxybutan-2-one 4-phosphate + Formate (R07281, EC 4.1.99.12). Catalysed by 3,4-dihydroxy 2-butanone 4-phosphate synthase: ribB (CH59_1206).
Step 6: 5-Amino-6-(1-D-ribitylamino)uracil + L-3,4-Dihydroxybutan-2-one 4-phosphate <=> 6,7-Dimethyl-8-(D-ribityl)lumazine. 5-Amino-6-(1-D-ribitylamino)uracil + L-3,4-Dihydroxybutan-2-one 4-phosphate <=> 6,7-Dimethyl-8-(D-ribityl)lumazine + 2 H2O + Orthophosphate (R04457, EC 2.5.1.78). Catalysed by 6,7-dimethyl-8-ribityllumazine synthase: ribH (CH59_2878).
Step 7: 6,7-Dimethyl-8-(D-ribityl)lumazine <=> Riboflavin. 2 6,7-Dimethyl-8-(D-ribityl)lumazine <=> Riboflavin + 5-Amino-6-(1-D-ribitylamino)uracil (R00066, EC 2.5.1.9). Catalysed by riboflavin synthase: ribE (CH59_4221).
Step 8: Riboflavin <=> FMN. ATP + Riboflavin <=> ADP + FMN (R00549, EC 2.7.1.26). Catalysed by riboflavin kinase / FMN adenylyltransferase: ribF (CH59_1386).
Step 9: FMN <=> FAD. ATP + FMN <=> Diphosphate + FAD (R00161, EC 2.7.7.2). Catalysed by riboflavin kinase / FMN adenylyltransferase: ribF.

Menaquinone biosynthesis, chorismate (+ polyprenyl-PP) => menaquinol (module M00116, complete in this genome):
Step 1: Chorismate <=> Isochorismate (R01717, EC 5.4.4.2). Catalysed by menaquinone-specific isochorismate synthase: menF (CH59_64).
Step 2: Isochorismate <=> 2-Succinyl-5-enolpyruvyl-6-hydroxy-3-cyclohexene-1-carboxylate. Isochorismate + 2-Oxoglutarate <=> 2-Succinyl-5-enolpyruvyl-6-hydroxy-3-cyclohexene-1-carboxylate + CO2 (R08165, EC 2.2.1.9). Catalysed by 2-succinyl-5-enolpyruvyl-6-hydroxy-3-cyclohexene-1-carboxylate synthase: menD (CH59_63).
Step 3: 2-Succinyl-5-enolpyruvyl-6-hydroxy-3-cyclohexene-1-carboxylate <=> (1R,6R)-6-Hydroxy-2-succinylcyclohexa-2,4-diene-1-carboxylate. 2-Succinyl-5-enolpyruvyl-6-hydroxy-3-cyclohexene-1-carboxylate <=> (1R,6R)-6-Hydroxy-2-succinylcyclohexa-2,4-diene-1-carboxylate + Pyruvate (R08166, EC 4.2.99.20). Catalysed by 2-succinyl-6-hydroxy-2,4-cyclohexadiene-1-carboxylate synthase: menH (CH59_62).
Step 4: (1R,6R)-6-Hydroxy-2-succinylcyclohexa-2,4-diene-1-carboxylate <=> 2-Succinylbenzoate. 2-Succinylbenzoate + H2O <=> (1R,6R)-6-Hydroxy-2-succinylcyclohexa-2,4-diene-1-carboxylate (R04031, EC 4.2.1.113). Catalysed by o-succinylbenzoate synthase: menC (CH59_60).
Step 5: 2-Succinylbenzoate <=> 2-Succinylbenzoyl-CoA. ATP + 2-Succinylbenzoate + CoA <=> AMP + Diphosphate + 2-Succinylbenzoyl-CoA (R04030, EC 6.2.1.26). Catalysed by o-succinylbenzoate---CoA ligase: menE (CH59_59).
Step 6: 2-Succinylbenzoyl-CoA <=> 1,4-Dihydroxy-2-naphthoyl-CoA. 2-Succinylbenzoyl-CoA <=> 1,4-Dihydroxy-2-naphthoyl-CoA + H2O (R07263, EC 4.1.3.36). Catalysed by naphthoate synthase: menB (CH59_61).
Step 7: 1,4-Dihydroxy-2-naphthoyl-CoA <=> 1,4-Dihydroxy-2-naphthoate. 1,4-Dihydroxy-2-naphthoyl-CoA + H2O <=> 1,4-Dihydroxy-2-naphthoate + CoA (R07262, EC 3.1.2.28). Catalysed by 1,4-dihydroxy-2-naphthoyl-CoA hydrolase: ydiI (CH59_4240).
Step 8: 1,4-Dihydroxy-2-naphthoate + all-trans-Polyprenyl diphosphate <=> Demethylmenaquinol. all-trans-Polyprenyl diphosphate + 1,4-Dihydroxy-2-naphthoate <=> Demethylmenaquinol + Diphosphate + CO2 (R10757, EC 2.5.1.74). Catalysed by 1,4-dihydroxy-2-naphthoate polyprenyltransferase: menA (CH59_2196).
Step 9: Demethylmenaquinol <=> Menaquinol. Demethylmenaquinol + S-Adenosyl-L-methionine <=> Menaquinol + S-Adenosyl-L-homocysteine (R09736, EC 2.1.1.163). Catalysed by demethylmenaquinone methyltransferase / 2-methoxy-6-polyprenyl-1,4-benzoquinol methylase: ubiE (CH59_1716).

Ubiquinone biosynthesis, prokaryotes, chorismate (+ polyprenyl-PP) => ubiquinol (module M00117, complete in this genome):
Step 1: Chorismate <=> 4-Hydroxybenzoate. 4-Hydroxybenzoate + Pyruvate <=> Chorismate (R01302, EC 4.1.3.40). Catalysed by chorismate lyase: CH59_1554.
Step 2: 4-Hydroxybenzoate + all-trans-Polyprenyl diphosphate <=> 4-Hydroxy-3-polyprenylbenzoate. all-trans-Polyprenyl diphosphate + 4-Hydroxybenzoate <=> 4-Hydroxy-3-polyprenylbenzoate + Diphosphate (R05000, EC 2.5.1.39). Catalysed by 4-hydroxybenzoate polyprenyltransferase: ubiA (CH59_1553).
Step 3: 4-Hydroxy-3-polyprenylbenzoate <=> 2-Polyprenylphenol. 2-Polyprenylphenol + CO2 <=> 4-Hydroxy-3-polyprenylbenzoate (R04985, EC 4.1.1.98). Catalysed by 4-hydroxy-3-polyprenylbenzoate decarboxylase: CH59_1703; flavin prenyltransferase: CH59_3660.
Step 4: 2-Polyprenylphenol <=> 2-Polyprenyl-6-hydroxyphenol. 2-Polyprenylphenol + NADPH + H+ + Oxygen <=> 2-Polyprenyl-6-hydroxyphenol + NADP+ + H2O (R08768, EC 1.14.13.240). Catalysed by 2-polyprenylphenol 6-hydroxylase: CH59_956.
Step 5: 2-Polyprenyl-6-hydroxyphenol <=> 2-Polyprenyl-6-methoxyphenol. 2-Polyprenyl-6-hydroxyphenol + S-Adenosyl-L-methionine <=> 2-Polyprenyl-6-methoxyphenol + S-Adenosyl-L-homocysteine (R08769, EC 2.1.1.222). Catalysed by 2-polyprenyl-6-hydroxyphenyl methylase / 3-demethylubiquinone-9 3-methyltransferase: ubiG (CH59_629).
Step 6: 2-Polyprenyl-6-methoxyphenol <=> 2-Methoxy-6-all-trans-polyprenyl-1,4-benzoquinol. 2-Polyprenyl-6-methoxyphenol + Oxygen <=> 2-Methoxy-6-all-trans-polyprenyl-1,4-benzoquinol + H2O (R12658, EC 1.14.13.-). Catalysed by 2-octaprenyl-6-methoxyphenol hydroxylase: ubiH (CH59_955).
Step 7: 2-Methoxy-6-all-trans-polyprenyl-1,4-benzoquinol <=> 5-Methoxy-2-methyl-3-(all-trans-polyprenyl)benzene-1,4-diol. S-Adenosyl-L-methionine + 2-Methoxy-6-all-trans-polyprenyl-1,4-benzoquinol <=> S-Adenosyl-L-homocysteine + 5-Methoxy-2-methyl-3-(all-trans-polyprenyl)benzene-1,4-diol (R09737, EC 2.1.1.201). Catalysed by demethylmenaquinone methyltransferase / 2-methoxy-6-polyprenyl-1,4-benzoquinol methylase: ubiE.
Step 8: 5-Methoxy-2-methyl-3-(all-trans-polyprenyl)benzene-1,4-diol <=> 3-Demethylubiquinol. 5-Methoxy-2-methyl-3-(all-trans-polyprenyl)benzene-1,4-diol + Reduced acceptor + Oxygen <=> 3-Demethylubiquinol + Acceptor + H2O (R12067, EC 1.14.99.60). Catalysed by 3-demethoxyubiquinol 3-hydroxylase: CH59_3494.
Step 9: 3-Demethylubiquinol <=> Ubiquinol. S-Adenosyl-L-methionine + 3-Demethylubiquinol <=> S-Adenosyl-L-homocysteine + Ubiquinol (R12657, EC 2.1.1.64). Catalysed by 2-polyprenyl-6-hydroxyphenyl methylase / 3-demethylubiquinone-9 3-methyltransferase: ubiG.

Thiamine biosynthesis, prokaryotes, AIR (+ DXP/tyrosine) => TMP/TPP (module M00127, complete in this genome):
Step 1: Sulfur-carrier protein <=> Adenylyl-[sulfur-carrier protein]. Sulfur-carrier protein + ATP <=> Adenylyl-[sulfur-carrier protein] + Diphosphate (R07459, EC 2.7.7.73). Catalysed by sulfur carrier protein ThiS adenylyltransferase: CH59_1664.
Step 2: Adenylyl-[sulfur-carrier protein] <=> Thiocarboxy-[sulfur-carrier protein]. [Enzyme]-S-sulfanylcysteine + Adenylyl-[sulfur-carrier protein] + Reduced acceptor <=> AMP + Thiocarboxy-[sulfur-carrier protein] + [Enzyme]-cysteine + Acceptor (R07461, EC 2.8.1.4). Catalysed by tRNA uracil 4-sulfurtransferase: thiI (CH59_2886).
Step 3: New starting compound: L-Tyrosine <=> Iminoglycine. L-Tyrosine + S-Adenosyl-L-methionine + Reduced acceptor <=> Iminoglycine + 4-Cresol + 5'-Deoxyadenosine + L-Methionine + Acceptor (R10246, EC 4.1.99.19). Catalysed by 2-iminoacetate synthase: thiH (CH59_1667).
Step 4: 1-Deoxy-D-xylulose 5-phosphate + Iminoglycine + Thiocarboxy-[sulfur-carrier protein] <=> 2-[(2R,5Z)-2-Carboxy-4-methylthiazol-5(2H)-ylidene]ethyl phosphate. 1-Deoxy-D-xylulose 5-phosphate + Iminoglycine + Thiocarboxy-[sulfur-carrier protein] <=> 2-[(2R,5Z)-2-Carboxy-4-methylthiazol-5(2H)-ylidene]ethyl phosphate + Sulfur-carrier protein + 2 H2O (R10247, EC 2.8.1.10). Catalysed by thiazole synthase: CH59_1666.
Step 5: 2-[(2R,5Z)-2-Carboxy-4-methylthiazol-5(2H)-ylidene]ethyl phosphate <=> 2-(2-Carboxy-4-methylthiazol-5-yl)ethyl phosphate. Reaction R09977. No gene is listed for this step.
Step 6: New starting compound: Aminoimidazole ribotide <=> 4-Amino-2-methyl-5-(phosphooxymethyl)pyrimidine. Aminoimidazole ribotide + S-Adenosyl-L-methionine <=> 4-Amino-2-methyl-5-(phosphooxymethyl)pyrimidine + 5'-Deoxyadenosine + L-Methionine + Formate + CO (R03472, EC 4.1.99.17). Catalysed by phosphomethylpyrimidine synthase: thiC (CH59_1662).
Step 7: 4-Amino-2-methyl-5-(phosphooxymethyl)pyrimidine <=> 4-Amino-5-hydroxymethyl-2-methylpyrimidine diphosphate. ATP + 4-Amino-2-methyl-5-(phosphooxymethyl)pyrimidine <=> ADP + 4-Amino-5-hydroxymethyl-2-methylpyrimidine diphosphate (R04509, EC 2.7.4.7). Catalysed by hydroxymethylpyrimidine/phosphomethylpyrimidine kinase: thiD (CH59_3213).
Step 8: 4-Amino-5-hydroxymethyl-2-methylpyrimidine diphosphate + 2-(2-Carboxy-4-methylthiazol-5-yl)ethyl phosphate <=> Thiamin monophosphate. 4-Amino-5-hydroxymethyl-2-methylpyrimidine diphosphate + 2-(2-Carboxy-4-methylthiazol-5-yl)ethyl phosphate <=> Thiamin monophosphate + Diphosphate + CO2 (R10712, EC 2.5.1.3). Catalysed by thiamine-phosphate pyrophosphorylase: thiE (CH59_1663).
Step 9: Thiamin monophosphate <=> Thiamin diphosphate. ATP + Thiamin monophosphate <=> ADP + Thiamin diphosphate (R00617, EC 2.7.4.16). Catalysed by thiamine-monophosphate kinase: thiL (CH59_2880).

Deoxyribonucleotide biosynthesis, ADP/GDP/CDP/UDP => dATP/dGTP/dCTP/dUTP (module M00053, complete in this genome):
Step 1: ADP <=> dADP. dADP + Thioredoxin disulfide + H2O <=> Thioredoxin + ADP (R02017, EC 1.17.4.1). Catalysed by ribonucleoside-diphosphate reductase alpha chain: CH59_3528, CH59_630; ribonucleoside-diphosphate reductase beta chain: CH59_3527, nrdB (CH59_631).
Step 2: dADP <=> dATP. ATP + dADP <=> ADP + dATP (R01137, EC 2.7.4.6). Catalysed by nucleoside-diphosphate kinase: ndk (CH59_3189).
Step 3: New starting compound: GDP <=> dGDP. dGDP + Thioredoxin disulfide + H2O <=> GDP + Thioredoxin (R02019, EC 1.17.4.1). Catalysed by ribonucleoside-diphosphate reductase alpha chain: CH59_3528, CH59_630; ribonucleoside-diphosphate reductase beta chain: CH59_3527, nrdB.
Step 4: dGDP <=> dGTP. ATP + dGDP <=> ADP + dGTP (R01857, EC 2.7.4.6). Catalysed by nucleoside-diphosphate kinase: ndk.
Step 5: New starting compound: CDP <=> dCDP. dCDP + Thioredoxin disulfide + H2O <=> Thioredoxin + CDP (R02024, EC 1.17.4.1). Catalysed by ribonucleoside-diphosphate reductase alpha chain: CH59_3528, CH59_630; ribonucleoside-diphosphate reductase beta chain: CH59_3527, nrdB.
Step 6: dCDP <=> dCTP. ATP + dCDP <=> ADP + dCTP (R02326, EC 2.7.4.6). Catalysed by nucleoside-diphosphate kinase: ndk.
Step 7: New starting compound: UDP <=> dUDP. dUDP + Thioredoxin disulfide + H2O <=> Thioredoxin + UDP (R02018, EC 1.17.4.1). Catalysed by ribonucleoside-diphosphate reductase alpha chain: CH59_3528, CH59_630; ribonucleoside-diphosphate reductase beta chain: CH59_3527, nrdB.
Step 8: dUDP <=> dUTP. ATP + dUDP <=> ADP + dUTP (R02331, EC 2.7.4.6). Catalysed by nucleoside-diphosphate kinase: ndk.

Gluconeogenesis, oxaloacetate => fructose-6P (module M00003, complete in this genome):
Step 1: Oxaloacetate <=> Phosphoenolpyruvate. ATP + Oxaloacetate <=> ADP + Phosphoenolpyruvate + CO2 (R00341, EC 4.1.1.49). Catalysed by phosphoenolpyruvate carboxykinase (ATP): pckA (CH59_2230).
Step 2: Phosphoenolpyruvate <=> 2-Phospho-D-glycerate. Reaction R00658 (eno), as in step 9 of module M00001.
Step 3: 2-Phospho-D-glycerate <=> 3-Phospho-D-glycerate. Reaction R01518 (gpmA, gpmI, CH59_1406), as in step 8 of module M00001.
Step 4: 3-Phospho-D-glycerate <=> 3-Phospho-D-glyceroyl phosphate. Reaction R01512 (CH59_943), as in step 7 of module M00001.
Step 5: 3-Phospho-D-glyceroyl phosphate <=> D-Glyceraldehyde 3-phosphate. Reaction R01061 (gap), as in step 6 of module M00001.
Step 6: D-Glyceraldehyde 3-phosphate <=> Glycerone phosphate. Reaction R01015 (tpiA), as in step 5 of module M00001.
Step 7: Glycerone phosphate + D-Glyceraldehyde 3-phosphate <=> D-Fructose 1,6-bisphosphate. Reaction R01068 (CH59_1908, fbaA), as in step 4 of module M00001.
Step 8: D-Fructose 1,6-bisphosphate <=> D-Fructose 6-phosphate. D-Fructose 1,6-bisphosphate + H2O <=> D-Fructose 6-phosphate + Orthophosphate (R00762, EC 3.1.3.11). Catalysed by fructose-1,6-bisphosphatase II: glpX (CH59_2183); fructose-1,6-bisphosphatase I: CH59_2525.

Siroheme biosynthesis, glutamyl-tRNA => siroheme (module M00846, complete in this genome):
Step 1: L-Glutamyl-tRNA(Glu) <=> (S)-4-Amino-5-oxopentanoate. Reaction R04109 (hemA), as in step 2 of module M00121.
Step 2: (S)-4-Amino-5-oxopentanoate <=> 5-Aminolevulinate. Reaction R02272 (hemL), as in step 3 of module M00121.
Step 3: 5-Aminolevulinate <=> Porphobilinogen. Reaction R00036 (CH59_1705), as in step 4 of module M00121.
Step 4: Porphobilinogen <=> Hydroxymethylbilane. Reaction R00084 (hemC), as in step 5 of module M00121.
Step 5: Hydroxymethylbilane <=> Uroporphyrinogen III. Reaction R03165 (CH59_1785), as in step 6 of module M00121.
Step 6: Uroporphyrinogen III <=> Precorrin 2. 2 S-Adenosyl-L-methionine + Uroporphyrinogen III <=> 2 S-Adenosyl-L-homocysteine + Precorrin 2 (R03194, EC 2.1.1.107). Catalysed by uroporphyrin-III C-methyltransferase / precorrin-2 dehydrogenase / sirohydrochlorin ferrochelatase: cysG (CH59_2250), cobA (CH59_2682); uroporphyrin-III C-methyltransferase: CH59_1786.
Step 7: Precorrin 2 <=> Sirohydrochlorin. Precorrin 2 + NAD+ <=> Sirohydrochlorin + NADH + H+ (R03947, EC 1.3.1.76). Catalysed by uroporphyrin-III C-methyltransferase / precorrin-2 dehydrogenase / sirohydrochlorin ferrochelatase: cysG, cobA.
Step 8: Sirohydrochlorin <=> Siroheme. Siroheme + 2 H+ <=> Fe2+ + Sirohydrochlorin (R02864, EC 4.99.1.4). Catalysed by uroporphyrin-III C-methyltransferase / precorrin-2 dehydrogenase / sirohydrochlorin ferrochelatase: cysG, cobA.

Ubiquinone biosynthesis, O2-independent, prokaryotes, chorismate (+ polyprenyl-PP) => ubiquinol (module M00989, complete in this genome):
Step 1: Chorismate <=> 4-Hydroxybenzoate. Reaction R01302 (CH59_1554), as in step 1 of module M00117.
